Cardiolipin Biosynthesis CL(8:0/13:0/16:0/25:0) (SMP0305498)

Organism: Mus musculus
Category: Metabolite Pathway / Metabolic

Summary
Cardiolipin (CL) is an important component of the inner mitochondrial membrane where it constitutes about 20% of the total lipid composition. It is essential for the optimal function of numerous enzymes that are involved in mitochondrial energy metabolism (Wikipedia). Cardiolipin biosynthesis occurs mainly in the mitochondria, but there also exists an alternative synthesis route for CDP-diacylglycerol that takes place in the endoplasmic reticulum. This second route may supplement this pathway. All membrane-localized enzymes are coloured dark green in the image. First, dihydroxyacetone phosphate (or glycerone phosphate) from glycolysis is used by the cytosolic enzyme glycerol-3-phosphate dehydrogenase [NAD(+)] to synthesize sn-glycerol 3-phosphate. Second, the mitochondrial outer membrane enzyme glycerol-3-phosphate acyltransferase esterifies an acyl-group to the sn-1 position of sn-glycerol 3-phosphate to form 1-acyl-sn-glycerol 3-phosphate (lysophosphatidic acid or LPA). Third, the enzyme 1-acyl-sn-glycerol-3-phosphate acyltransferase converts LPA into phosphatidic acid (PA or 1,2-diacyl-sn-glycerol 3-phosphate) by esterifying an acyl-group to the sn-2 position of the glycerol backbone. PA is then transferred to the inner mitochondrial membrane to continue cardiolipin synthesis. Fourth, magnesium-dependent phosphatidate cytidylyltransferase catalyzes the conversion of PA into CDP-diacylglycerol. Fifth, CDP-diacylglycerol--glycerol-3-phosphate 3-phosphatidyltransferase synthesizes phosphatidylglycerophosphate (PGP). Sixth, phosphatidylglycerophosphatase and protein-tyrosine phosphatase dephosphorylates PGP to form phosphatidylglycerol (PG). Last, cardiolipin synthase catalyzes the synthesis of cardiolipin by transferring a phosphatidyl group from a second CDP-diacylglycerol to PG. It requires a divalent metal cation cofactor.

References
PMID 3027100, PMID 3755721, PMID 3015943, PMID 1721057, PMID 16682971, PMID 16141072